AGORA2 Streptococcus mutans W6: Pyruvate metabolism
Organism: Streptococcus mutans W6
16 reactions and 26 genes.

1. acetate kinase, EC 2.7.2.1
   Acetate + ATP ⇌ Acetyl phosphate + ADP  (cytosol)
   Genes: WP_002277691.1 or WP_002265895.1 or SMU78_RS01795 or SMU78_RS02035
   MetaNetX MNXR390

2. phosphotransacetylase, EC 2.3.1.8
   Acetyl-CoA + phosphate ⇌ Acetyl phosphate + CoA  (cytosol)
   Genes: WP_002265025.1 or SMU78_RS00575
   MetaNetX MNXR4502

3. acetoin dehydrogenase, EC 1.1.1.5
   (R)-Acetoin + NAD+ → Diacetyl + H+ + NADH  (cytosol)
   Genes: SMU78_RS04450
   MetaNetX MNXR15024

4. (R)-Acetoin racemase
   (R)-Acetoin ⇌ (S)-Acetoin  (cytosol)
   Genes: WP_002270334.1 or SMU78_RS05045

5. alcohol dehydrogenase (glycerol), EC 1.1.1.1
   D-Glyceraldehyde + H+ + NADH ⇌ Glycerol + NAD+  (cytosol)
   Genes: SMU78_RS09000 or SMU78_RS09405
   MetaNetX MNXR68334

6. S lactate acetaldehyde lyase formate forming
   L-lactate → Acetaldehyde + Formate  (cytosol)
   Genes: SMU78_RS07330

7. acetaldehyde dehydrogenase (acetylating), EC 1.2.1.10
   Acetaldehyde + CoA + NAD+ ⇌ Acetyl-CoA + H+ + NADH  (cytosol)
   Genes: SMU78_RS09000
   MetaNetX MNXR353

8. Acetyl-CoA:carbon-dioxide ligase (ADP-forming), EC 6.4.1.2
   Acetyl-CoA + Carboxybiotin-carboxyl-carrier protein → Holocarboxylase (biotin covalent bound to Lys residue of apoC) + Malonyl-CoA  (cytosol)
   Genes: SMU78_RS06820 and SMU78_RS06825
   MetaNetX MNXR48676

9. L-Lactate dehydrogenase, irreversible
   2 Ferricytochrome c + L-lactate → 2 Ferrocytochrome C + 2 H+ + Pyruvate  (cytosol)
   Genes: SMU78_RS07290 or I6L88_RS03870 [WP_002262228.1]

10. 2-aceto-2-hydroxybutanoate synthase, EC 2.2.1.6
   2-Oxobutanoate + H+ + Pyruvate → (S)-2-Aceto-2-hydroxybutanoate + CO2  (cytosol)
   Genes: WP_002277647.1 or I6L88_RS07820 [WP_002262762.1]
   MetaNetX MNXR76182

11. pyruvate formate lyase, EC 2.3.1.54
   CoA + Pyruvate → Acetyl-CoA + Formate  (cytosol)
   Genes: (SMU78_RS01360 or SMU78_RS05820) or SMU78_RS06630
   MetaNetX MNXR4175

12. L-Lactate dehydrogenase (ubiquinone), EC 1.1.2.3
   L-lactate + Ubiquinone-8 → Pyruvate + Ubiquinol-8  (cytosol)
   Genes: I6L88_RS03870 [WP_002262228.1] or SMU78_RS07290
   MetaNetX MNXR55668

13. L-Lactate dehydrogenase (menaquinone), EC 1.1.2.3
   L-lactate + Menaquinone 8 → Menaquinol 8 + Pyruvate  (cytosol)
   Genes: SMU78_RS07290 or I6L88_RS03870 [WP_002262228.1]
   MetaNetX MNXR69304

14. phosphoenolpyruvate carboxylase, reversible, EC 4.1.1.31
   H+ + Oxaloacetate + phosphate ⇌ CO2 + H2O + Phosphoenolpyruvate  (cytosol)
   Genes: SMU78_RS08035 or WP_002277882.1
   MetaNetX MNXR4381

15. Hydroxyacylglutathione Hydrolase, EC 3.1.2.6
   H2O + (R)-S-lactoylglutathionate(1-) → Reduced glutathione + H+ + D-lactate  (cytosol)
   Genes: SMU78_RS04455
   Rhea 25248; KEGG R01736; MetaNetX MNXR100353

16. Lactoylglutathione Lyase, EC 4.4.1.5
   Reduced glutathione + methylglyoxal → (R)-S-lactoylglutathionate(1-)  (cytosol)
   Genes: WP_002278118.1 or SMU78_RS09180
   Rhea 19072; KEGG R02530; MetaNetX MNXR100355